One subsystem of AGORA2 Staphylococcus aureus subsp aureus IS 111, a genome-scale metabolic model of Staphylococcus aureus subsp aureus IS 111, version 2.01: 8 reactions and 11 genes.

1. 4-hydroxy-tetrahydrodipicolinate synthase
   L-Aspartate 4-semialdehyde + Pyruvate <-> 4-hydroxy-tetrahydrodipicolinate + H2O + H+  (cytosol)
   Genes: 904782.3.1670.peg or 904782.3.295.peg

2. 4-hydroxy-tetrahydrodipicolinate reductase
   4-hydroxy-tetrahydrodipicolinate + H+ + NADH <-> H2O + NAD+ + 2,3,4,5-Tetrahydrodipicolinate  (cytosol)
   Genes: 904782.3.294.peg

3. L,L-diaminopimelate aminotransferase (irreversible)
   L-glutamate + H2O + H+ + 2,3,4,5-Tetrahydrodipicolinate -> LL-2,6-Diaminoheptanedioate + 2-Oxoglutarate  (cytosol)
   Genes: 904782.3.293.peg

4. diaminopimelate epimerase, EC 5.1.1.7
   LL-2,6-Diaminoheptanedioate <-> meso-2,6-Diaminoheptanedioate  (cytosol)
   Genes: IS111_RS05315

5. diaminopimelate decarboxylase, EC 4.1.1.20
   meso-2,6-Diaminoheptanedioate + H+ -> CO2 + L-lysine  (cytosol)
   Genes: 904782.3.2691_21.peg

6. lysine decarboxylase, EC 4.1.1.18
   H+ + L-lysine -> 1,5-Diaminopentane + CO2  (cytosol)
   Genes: IS111_RS05335

7. Acetyl-L,L-diaminopimelate aminotransferase, EC 2.6.1.-
   2-Oxoglutarate + N6-Acetyl-LL-2,6-diaminoheptanedioate <-> N Acetyl L 2 amino 6 oxopimelate + L-glutamate  (cytosol)
   Genes: 904782.3.17.peg or 904782.3.1953.peg or 904782.3.292.peg

8. N-acetyl-L,L-diaminopimelate deacetylase irreversible
   H2O + N6-Acetyl-LL-2,6-diaminoheptanedioate -> LL-2,6-Diaminoheptanedioate + Acetate  (cytosol)
   Genes: 904782.3.291_18.peg

Genes: 904782.3.293.peg, 904782.3.294.peg, 904782.3.1670.peg, 904782.3.295.peg, 904782.3.17.peg, 904782.3.1953.peg, 904782.3.292.peg, 904782.3.291_18.peg, 904782.3.2691_21.peg, IS111_RS05315, IS111_RS05335

Subsystem: Lysine metabolism